Path2Models BMID000000142348: Glycerophospholipid metabolism
Organism: Bordetella parapertussis (strain Bpp5)
18 reactions and 16 genes.
The model assigns no subsystems; reactions are grouped by the KEGG pathway of their KEGG reaction, so a group may be only a fragment of its pathway. Arrows are two-way because the pipeline did not curate directions.

1. CDP-diacylglycerol:L-serine 3-phosphatidyltransferase, EC 2.7.8.8
   H(+) + CMP + 3-sn-phosphatidyl-L-serine <-> a CDP-diacylglycerol + L-serine  (intracellular)
   Genes: BN117_3397

2. CTP:phosphatidate cytidyltransferase, EC 2.7.7.41
   H(+) + diphosphate(3-) + a CDP-diacylglycerol <-> H(+) + a 1,2-diacylglycerol-3-phosphate + CTP(3-)  (intracellular)
   Genes: BN117_2443

3. acyl-CoA:1-acyl-sn-glycerol-3-phosphate 2-O-acyltransferase, EC 2.3.1.51
   a 1,2-diacylglycerol-3-phosphate + CoA <-> 1-acyl-sn-glycerol 3-phosphate + acyl-CoA  (intracellular)
   Genes: BN117_1020 or BN117_4002

4. acyl-CoA:sn-glycerol-3-phosphate 1-O-acyltransferase, EC 2.3.1.15
   CoA + 1-acyl-sn-glycerol 3-phosphate <-> acyl-CoA + sn-glycerol 3-phosphate(2-)  (intracellular)
   Genes: BN117_2756 or BN117_3272

5. sn-Glycero-3-phosphoethanolamine glycerophosphohydrolase, EC 3.1.4.2, 3.1.4.46
   H2O + sn-glycero-3-phosphoethanolamine zwitterion <-> H(+) + ethanolamine + sn-glycerol 3-phosphate(2-)  (intracellular)
   Genes: BN117_2743

6. L-1-phosphatidylethanolamine:L-serine phosphatidyltransferase, EC 2.7.8.29
   ethanolamine + 3-sn-phosphatidyl-L-serine <-> sn-glycero-3-phosphoethanolamine zwitterion + L-serine  (intracellular)
   Genes: BN117_2628

7. Phsophatidyl-L-serine carboxy-lyase, EC 4.1.1.65
   H(+) + 3-sn-phosphatidyl-L-serine <-> CO(2) + sn-glycero-3-phosphoethanolamine zwitterion  (intracellular)
   Genes: BN117_2628

8. sn-Glycerol-3-phosphate:NAD+ 2-oxidoreductase, EC 1.1.1.261, 1.1.1.8, 1.1.1.94
   H(+) + NADH(2-) + glycerone phosphate <-> sn-glycerol 3-phosphate(2-) + NAD(+)  (intracellular)
   Genes: BN117_0289

9. sn-Glycerol-3-phosphate:NADP+ 2-oxidoreductase, EC 1.1.1.261, 1.1.1.94
   H(+) + NADPH + glycerone phosphate <-> NADP(+) + sn-glycerol 3-phosphate(2-)  (intracellular)
   Genes: BN117_0289

10. sn-Glycerol-3-phosphate:(acceptor) 2-oxidoreductase, EC 1.1.5.3, 1.1.99.5
   H(+) + sn-glycerol 3-phosphate(2-) + FAD <-> H(+) + FADH2 + glycerone phosphate  (intracellular)
   Genes: BN117_2795

11. Phosphatidylglycerophosphate phosphohydrolase, EC 3.1.3.27
   H2O + 3-(3-sn-phosphatidyl)-sn-glycerol 1-phosphate <-> sn-glycerol 3-phosphate(2-) + phosphate  (intracellular)
   Genes: BN117_0900

12. sn-Glycero-3-phosphocholine glycerophosphohydrolase, EC 3.1.4.2, 3.1.4.46
   H2O + L-alpha-glycerophosphocholine <-> H(+) + sn-glycerol 3-phosphate(2-) + choline  (intracellular)
   Genes: BN117_2743

13. CDP-diacylglycerol:sn-glycerol-3-phosphate 3-phosphatidyltransferase, EC 2.7.8.5
   H(+) + CMP + 3-(3-sn-phosphatidyl)-sn-glycerol 1-phosphate <-> a CDP-diacylglycerol + sn-glycerol 3-phosphate(2-)  (intracellular)
   Genes: BN117_3094

14. CDP-diacylglycerol:phosphatidylglycerol 3-phosphatidyltransferase, EC 2.7.8.-, 2.7.8.5
   H(+) + CMP + a cardiolipin <-> a CDP-diacylglycerol + sn-glycerol 3-phosphate(2-)  (intracellular)
   Genes: BN117_0116 or BN117_1409 or BN117_1849

15. R07390, EC 2.7.8.-
   alditol + a cardiolipin <-> 2 sn-glycerol 3-phosphate(2-)  (intracellular)
   Genes: BN117_0116 or BN117_1409 or BN117_1849

16. ATP:1,2-diacylglycerol 3-phosphotransferase, EC 2.7.1.107
   H(+) + a 1,2-diacylglycerol-3-phosphate + ADP <-> ATP + 1,2-diacyl-sn-glycerol  (intracellular)
   Genes: BN117_0904

17. 1,2-diacyl-sn-glycerol 3-phosphate phosphohydrolase, EC 3.1.3.4, 3.1.3.81
   1,2-diacyl-sn-glycerol + phosphate <-> a 1,2-diacylglycerol-3-phosphate + H2O  (intracellular)
   Genes: BN117_0904

18. CTP:1,2-diacyl-sn-glycerol 3-phosphotransferase, EC 2.7.1.174
   H(+) + a 1,2-diacylglycerol-3-phosphate + CDP <-> 1,2-diacyl-sn-glycerol + CTP(3-)  (intracellular)
   Genes: BN117_0904

Genes: BN117_3397, BN117_1020, BN117_4002, BN117_2756, BN117_3272, BN117_0904, BN117_2743, BN117_0289, BN117_2795, BN117_0900, BN117_2443, BN117_2628, BN117_3094, BN117_0116, BN117_1409, BN117_1849